Galactose metabolism in Clostridium botulinum A str. ATCC 3502
Subsystem of Path2Models BMID000000141940, a genome-scale metabolic model of Clostridium botulinum A str. ATCC 3502. It holds 13 reactions and 17 genes.
The model assigns no subsystems; reactions are grouped by the KEGG pathway of their KEGG reaction, so a group may be only a fragment of its pathway. Arrows are two-way because the pipeline did not curate directions.

1. alpha-D-Glucose 1-phosphate 1,6-phosphomutase (MNXR34277_i), EC 5.4.2.10, 5.4.2.2, 5.4.2.5, 5.4.2.6, 5.4.2.8
   alpha-D-glucose 6-phosphate(2-) <=> alpha-D-glucose 1-phosphate(2-)  (intracellular)
   Genes: CBO_RS15285 or MetaCyc_GJ72_3778_MONOMER or MetaCyc_GJ72_3214_MONOMER

2. UTP:alpha-D-glucose-1-phosphate uridylyltransferase (MNXR37123_i), EC 2.7.7.9
   H(+) + diphosphate(3-) + UDP-D-glucose(2-) <=> H(+) + UTP (3-) + alpha-D-glucose 1-phosphate(2-)  (intracellular)
   Genes: galU or MetaCyc_GJ72_3212_MONOMER

3. UTP:D-Tagatose 6-phosphate 1-phosphotransferase (MNXR59464_i), EC 2.7.1.11
   2 H(+) + D-tagatose 1,6-bisphosphate + UDP <=> UTP (3-) + D-tagatofuranose 6-phosphate(2-)  (intracellular)
   Genes: pfkB or pfkA

4. ATP:D-tagatose-6-phosphate 1-phosphotransferase (MNXR4173_i), EC 2.7.1.11, 2.7.1.144, 2.7.1.145, 2.7.1.56
   H(+) + D-tagatose 1,6-bisphosphate + ADP <=> ATP + D-tagatofuranose 6-phosphate(2-)  (intracellular)
   Genes: pfkB or pfkA

5. CTP:D-Tagatose 6-phosphate 1-phosphotransferase (MNXR59463_i), EC 2.7.1.11
   2 H(+) + D-tagatose 1,6-bisphosphate + CDP <=> CTP(3-) + D-tagatofuranose 6-phosphate(2-)  (intracellular)
   Genes: pfkB or pfkA

6. ITP:D-Tagatose 6-phosphate 1-phosphotransferase (MNXR59465_i), EC 2.7.1.11
   2 H(+) + D-tagatose 1,6-bisphosphate + IDP <=> ITP(3-) + D-tagatofuranose 6-phosphate(2-)  (intracellular)
   Genes: pfkB or pfkA

7. ATP:alpha-D-glucose 6-phosphotransferase (MNXR14890_i), EC 2.7.1.1, 2.7.1.2
   H(+) + alpha-D-glucose 6-phosphate(2-) + ADP <=> ATP + alpha-D-glucose  (intracellular)
   Genes: CBO_RS07925

8. alpha-D-Glucose 6-phosphate phosphohydrolase (MNXR14892_i), EC 3.1.3.9
   H2O + alpha-D-glucose 6-phosphate(2-) <=> phosphate + alpha-D-glucose  (intracellular)
   Genes: CBO_RS07925

9. D-tagatose 1,6-bisphosphate D-glyceraldehyde-3-phosphate-lyase (glycerone-phosphate-forming) (MNXR5031_i), EC 4.1.2.40
   D-tagatose 1,6-bisphosphate <=> D-glyceraldehyde 3-phosphate + glycerone phosphate  (intracellular)
   Genes: CBO_RS09790

10. sucrose glucohydrolase (MNXR55928_i), EC 3.2.1.10, 3.2.1.20, 3.2.1.26, 3.2.1.48
   sucrose + H2O <=> beta-D-fructofuranose + D-glucopyranose  (intracellular)
   Genes: CBO_RS07930

11. UDP-glucose 4-epimerase (MNXR55998_i), EC 5.1.3.2
   UDP-D-glucose(2-) <=> UDP-alpha-D-galactose  (intracellular)
   Genes: CBO_RS13135 or galE or MetaCyc_GJ72_2164_MONOMER or MetaCyc_GJ72_2764_MONOMER or MetaCyc_GJ72_2864_MONOMER

12. UDP-D-galactopyranose furanomutase (MNXR55999_i), EC 5.4.99.9
   UDP-alpha-D-galactose <=> UDP-alpha-D-galactofuranose  (intracellular)
   Genes: MetaCyc_GJ72_2770_MONOMER

13. N-acetyl-D-galactosamine 6-phosphate amidohydrolase (MNXR59797_i), EC 3.5.1.25
   H2O + N-acetyl-D-galactosamine 6-phosphate <=> acetate + D-galactosamine 6-phosphate  (intracellular)
   Genes: MetaCyc_GJ72_2922_MONOMER